A KEGG organism pathway
Organism: Streptococcus anginosus C238 (Prokaryotes > Bacteria > Bacilli > Streptococcus)
The steps and any description are KEGG's general ones. This genome's genes are matched to them by orthology.

[Reaction sequence 1 (genes listed for only part of it)]
(1) CO2 + D-Ribulose 1,5-bisphosphate => 3-Phospho-D-glycerate. Reaction R00024. No gene is listed for this step.
(2) 3-Phospho-D-glycerate => 3-Phospho-D-glyceroyl phosphate. ATP + 3-Phospho-D-glycerate <=> ADP + 3-Phospho-D-glyceroyl phosphate (R01512, EC 2.7.2.3). Catalysed by phosphoglycerate kinase: pgk (SANR_0219).
(3) 3-Phospho-D-glyceroyl phosphate => D-Glyceraldehyde 3-phosphate. D-Glyceraldehyde 3-phosphate + Orthophosphate + NAD+ <=> 3-Phospho-D-glyceroyl phosphate + NADH + H+ (R01061, EC 1.2.1.12). Catalysed by glyceraldehyde 3-phosphate dehydrogenase (phosphorylating): gap (SANR_1894).
(4) D-Glyceraldehyde 3-phosphate <=> Glycerone phosphate (R01015, EC 5.3.1.1). Catalysed by triosephosphate isomerase (TIM): tpiA (SANR_1395), SANR_2115.
(5) D-Glyceraldehyde 3-phosphate + Glycerone phosphate => D-Fructose 1,6-bisphosphate. D-Fructose 1,6-bisphosphate <=> Glycerone phosphate + D-Glyceraldehyde 3-phosphate (R01068, EC 4.1.2.13). Catalysed by fructose-bisphosphate aldolase, class II: fba (SANR_0352).
(6) D-Fructose 1,6-bisphosphate => D-Fructose 6-phosphate. D-Fructose 1,6-bisphosphate + H2O <=> D-Fructose 6-phosphate + Orthophosphate (R00762, EC 3.1.3.11). Catalysed by fructose-1,6-bisphosphatase III: SANR_0754.
(7) D-Fructose 6-phosphate + D-Glyceraldehyde 3-phosphate <=> D-Erythrose 4-phosphate + D-Xylulose 5-phosphate (R01067, EC 2.2.1.1). Catalysed by transketolase: tkt (SANR_0244).
(8) D-Erythrose 4-phosphate + Glycerone phosphate => Sedoheptulose 1,7-bisphosphate. Sedoheptulose 1,7-bisphosphate <=> Glycerone phosphate + D-Erythrose 4-phosphate (R01829, EC 4.1.2.13). Catalysed by fructose-bisphosphate aldolase, class II: fba.
(9) From the product of step 7: D-Erythrose 4-phosphate + D-Fructose 6-phosphate => Sedoheptulose 7-phosphate + D-Glyceraldehyde 3-phosphate. Sedoheptulose 7-phosphate + D-Glyceraldehyde 3-phosphate <=> D-Erythrose 4-phosphate + D-Fructose 6-phosphate (R08575, EC 2.2.1.2). Catalysed by transaldolase: SANR_1697, fsa (SANR_1432).
(10) From the product of step 8: Sedoheptulose 1,7-bisphosphate => Sedoheptulose 7-phosphate. Reaction R01845. No gene is listed for this step.
(11) Sedoheptulose 7-phosphate + D-Glyceraldehyde 3-phosphate <=> D-Ribose 5-phosphate + D-Xylulose 5-phosphate (R01641, EC 2.2.1.1). Catalysed by transketolase: tkt.
(12) D-Ribose 5-phosphate <=> D-Ribulose 5-phosphate (R01056, EC 5.3.1.6). Catalysed by ribose 5-phosphate isomerase A: rpiA (SANR_1392).
(13) From the product of step 11: D-Xylulose 5-phosphate => D-Ribulose 5-phosphate. D-Ribulose 5-phosphate <=> D-Xylulose 5-phosphate (R01529, EC 5.1.3.1). Catalysed by ribulose-phosphate 3-epimerase: rpe (SANR_1904).
(14) D-Ribulose 5-phosphate => D-Ribulose 1,5-bisphosphate. Reaction R01523. No gene is listed for this step.

[Reaction sequence 2 (genes listed for only part of it)]
(1) Phosphoenolpyruvate => Oxaloacetate. Orthophosphate + Oxaloacetate <=> H2O + Phosphoenolpyruvate + CO2 (R00345, EC 4.1.1.31). Catalysed by phosphoenolpyruvate carboxylase: ppc (SANR_1422).
(2) Oxaloacetate <=> L-Aspartate. Reaction R00355. No gene is listed for this step.
(3) L-Aspartate <=> Oxaloacetate. Reaction R00355. No gene is listed for this step.
(4) Oxaloacetate => Phosphoenolpyruvate. ATP + Oxaloacetate <=> ADP + Phosphoenolpyruvate + CO2 (R00341, EC 4.1.1.49). Catalysed by phosphoenolpyruvate carboxykinase (ATP): pckA (SANR_0470).

[Further reactions]
  Pyruvate => Phosphoenolpyruvate. ATP + Pyruvate + Orthophosphate <=> AMP + Phosphoenolpyruvate + Diphosphate (R00206, EC 2.7.9.1). Catalysed by pyruvate, orthophosphate dikinase: ppdK (SANR_0751).

The pathway described above: Carbon fixation in photosynthetic organisms - Streptococcus anginosus C238
KEGG pathway sanc00710
Class: Metabolism > Energy metabolism
